# 2-Oxocarboxylic acid metabolism - Anaeromyxobacter sp. Fw109-5
KEGG pathway afw01210
Organism: Anaeromyxobacter sp. Fw109-5 (Prokaryotes > Bacteria > Myxococcota > Anaeromyxobacter)
The steps and any description are KEGG's general ones. This genome's genes are matched to them by orthology.
Class: Pathway map

Valine/isoleucine biosynthesis, pyruvate => valine / 2-oxobutanoate => isoleucine (module M00019, complete in this genome)
(1) Pyruvate => (S)-2-Acetolactate. (S)-2-Acetolactate + CO2 <=> 2 Pyruvate (R00226, EC 2.2.1.6). Catalysed by acetolactate synthase I/II/III large subunit: Anae109_1877; acetolactate synthase I/III small subunit: Anae109_1878.
(2) (S)-2-Acetolactate <=> 3-Hydroxy-3-methyl-2-oxobutanoic acid (R05071, EC 1.1.1.86). Catalysed by ketol-acid reductoisomerase: Anae109_1879.
(3) 3-Hydroxy-3-methyl-2-oxobutanoic acid => (R)-2,3-Dihydroxy-3-methylbutanoate. (R)-2,3-Dihydroxy-3-methylbutanoate + NADP+ <=> 3-Hydroxy-3-methyl-2-oxobutanoic acid + NADPH + H+ (R04440, EC 1.1.1.86). Catalysed by ketol-acid reductoisomerase: Anae109_1879.
  Alternative to steps 2-3: (S)-2-Acetolactate => (R)-2,3-Dihydroxy-3-methylbutanoate. (R)-2,3-Dihydroxy-3-methylbutanoate + NADP+ <=> (S)-2-Acetolactate + NADPH + H+ (R04439, EC 1.1.1.86). Catalysed by ketol-acid reductoisomerase: Anae109_1879.
(4) (R)-2,3-Dihydroxy-3-methylbutanoate => 3-Methyl-2-oxobutanoic acid. (R)-2,3-Dihydroxy-3-methylbutanoate <=> 3-Methyl-2-oxobutanoic acid + H2O (R04441, EC 4.2.1.9). Catalysed by dihydroxy-acid dehydratase: Anae109_4269.
(5) 3-Methyl-2-oxobutanoic acid <=> L-Valine. L-Valine + 2-Oxoglutarate <=> 3-Methyl-2-oxobutanoic acid + L-Glutamate (R01214, EC 2.6.1.42). Catalysed by branched-chain amino acid aminotransferase: Anae109_1102, Anae109_2639.
(6) New starting compound: 2-Oxobutanoate => (S)-2-Aceto-2-hydroxybutanoate. Pyruvate + 2-Oxobutanoate <=> (S)-2-Aceto-2-hydroxybutanoate + CO2 (R08648, EC 2.2.1.6). Catalysed by acetolactate synthase I/II/III large subunit: Anae109_1877; acetolactate synthase I/III small subunit: Anae109_1878.
(7) (S)-2-Aceto-2-hydroxybutanoate <=> (R)-3-Hydroxy-3-methyl-2-oxopentanoate (R05069, EC 1.1.1.86). Catalysed by ketol-acid reductoisomerase: Anae109_1879.
(8) (R)-3-Hydroxy-3-methyl-2-oxopentanoate => (R)-2,3-Dihydroxy-3-methylpentanoate. (R)-2,3-Dihydroxy-3-methylpentanoate + NADP+ <=> (R)-3-Hydroxy-3-methyl-2-oxopentanoate + NADPH + H+ (R05068, EC 1.1.1.86). Catalysed by ketol-acid reductoisomerase: Anae109_1879.
(9) (R)-2,3-Dihydroxy-3-methylpentanoate => (S)-3-Methyl-2-oxopentanoic acid. (R)-2,3-Dihydroxy-3-methylpentanoate <=> (S)-3-Methyl-2-oxopentanoic acid + H2O (R05070, EC 4.2.1.9). Catalysed by dihydroxy-acid dehydratase: Anae109_4269.
(10) (S)-3-Methyl-2-oxopentanoic acid <=> L-Isoleucine. L-Isoleucine + 2-Oxoglutarate <=> (S)-3-Methyl-2-oxopentanoic acid + L-Glutamate (R02199, EC 2.6.1.42). Catalysed by branched-chain amino acid aminotransferase: Anae109_1102, Anae109_2639.

Citrate cycle, first carbon oxidation, oxaloacetate => 2-oxoglutarate (module M00010, complete in this genome)
(1) Oxaloacetate + Acetyl-CoA => Citrate. Citrate + CoA <=> Acetyl-CoA + H2O + Oxaloacetate (R00351, EC 2.3.3.1). Catalysed by citrate synthase: Anae109_3798.
(2) Citrate => Isocitrate. Citrate <=> cis-Aconitate + H2O (R01325, EC 4.2.1.3). Catalysed by aconitate hydratase: Anae109_3793; aconitate hydratase 2 / 2-methylisocitrate dehydratase: Anae109_1252. Then: Isocitrate <=> cis-Aconitate + H2O (R01900, EC 4.2.1.3). Catalysed by aconitate hydratase: Anae109_3793; aconitate hydratase 2 / 2-methylisocitrate dehydratase: Anae109_1252. Alternatively: Citrate <=> Isocitrate (R01324, EC 4.2.1.3). Catalysed by aconitate hydratase: Anae109_3793; aconitate hydratase 2 / 2-methylisocitrate dehydratase: Anae109_1252.
(3) Isocitrate => 2-Oxoglutarate. Isocitrate + NADP+ <=> Oxalosuccinate + NADPH + H+ (R01899, EC 1.1.1.42). Catalysed by isocitrate dehydrogenase: Anae109_1588, Anae109_2186. Then: Oxalosuccinate <=> 2-Oxoglutarate + CO2 (R00268, EC 1.1.1.42). Catalysed by isocitrate dehydrogenase: Anae109_1588, Anae109_2186. Alternatively: Isocitrate + NADP+ <=> 2-Oxoglutarate + CO2 + NADPH + H+ (R00267, EC 1.1.1.42). Catalysed by isocitrate dehydrogenase: Anae109_1588, Anae109_2186.

Ornithine biosynthesis, glutamate => ornithine (module M00028, complete in this genome)
(1) L-Glutamate => N-Acetyl-L-glutamate. Acetyl-CoA + L-Glutamate <=> CoA + N-Acetyl-L-glutamate (R00259, EC 2.3.1.1). Catalysed by glutamate N-acetyltransferase / amino-acid N-acetyltransferase: Anae109_0632, Anae109_1203.
(2) N-Acetyl-L-glutamate => N-Acetyl-L-glutamate 5-phosphate. ATP + N-Acetyl-L-glutamate <=> ADP + N-Acetyl-L-glutamate 5-phosphate (R02649, EC 2.7.2.8). Catalysed by acetylglutamate kinase: Anae109_0181.
(3) N-Acetyl-L-glutamate 5-phosphate => N-Acetyl-L-glutamate 5-semialdehyde. N-Acetyl-L-glutamate 5-semialdehyde + Orthophosphate + NADP+ <=> N-Acetyl-L-glutamate 5-phosphate + NADPH + H+ (R03443, EC 1.2.1.38). Catalysed by N-acetyl-gamma-glutamyl-phosphate reductase: Anae109_0633.
(4) N-Acetyl-L-glutamate 5-semialdehyde => N-Acetylornithine. N-Acetylornithine + 2-Oxoglutarate <=> N-Acetyl-L-glutamate 5-semialdehyde + L-Glutamate (R02283, EC 2.6.1.11). Catalysed by acetylornithine/N-succinyldiaminopimelate aminotransferase: Anae109_2686.
(5) N-Acetylornithine => L-Ornithine. N-Acetylornithine + H2O <=> Acetate + L-Ornithine (R00669, EC 3.5.1.16). Catalysed by acetylornithine deacetylase: Anae109_0611. Alternatively: N-Acetylornithine + L-Glutamate <=> L-Ornithine + N-Acetyl-L-glutamate (R02282, EC 2.3.1.35). Catalysed by glutamate N-acetyltransferase / amino-acid N-acetyltransferase: Anae109_0632, Anae109_1203.

Leucine biosynthesis, 2-oxoisovalerate => 2-oxoisocaproate (module M00432, complete in this genome)
(1) 3-Methyl-2-oxobutanoic acid + Acetyl-CoA => alpha-Isopropylmalate. alpha-Isopropylmalate + CoA <=> Acetyl-CoA + 3-Methyl-2-oxobutanoic acid + H2O (R01213, EC 2.3.3.13). Catalysed by 2-isopropylmalate synthase: Anae109_1753, Anae109_1874.
(2) alpha-Isopropylmalate => (2R,3S)-3-Isopropylmalate. alpha-Isopropylmalate <=> 2-Isopropylmaleate + H2O (R03968, EC 4.2.1.33). Catalysed by 3-isopropylmalate/(R)-2-methylmalate dehydratase large subunit: Anae109_1875; 3-isopropylmalate/(R)-2-methylmalate dehydratase small subunit: Anae109_1876. Then: (2R,3S)-3-Isopropylmalate <=> 2-Isopropylmaleate + H2O (R04001, EC 4.2.1.33). Catalysed by 3-isopropylmalate/(R)-2-methylmalate dehydratase large subunit: Anae109_1875; 3-isopropylmalate/(R)-2-methylmalate dehydratase small subunit: Anae109_1876.
(3) (2R,3S)-3-Isopropylmalate => 4-Methyl-2-oxopentanoate. (2R,3S)-3-Isopropylmalate + NAD+ <=> (2S)-2-Isopropyl-3-oxosuccinate + NADH + H+ (R04426, EC 1.1.1.85). Catalysed by 3-isopropylmalate dehydrogenase: Anae109_1754. Then: 4-Methyl-2-oxopentanoate + CO2 <=> (2S)-2-Isopropyl-3-oxosuccinate (R01652). Non-enzymatic.

Pyruvate oxidation, pyruvate => acetyl-CoA (module M00307, complete in this genome)
(1) Pyruvate + Thiamin diphosphate => 2-(alpha-Hydroxyethyl)thiamine diphosphate. Pyruvate + Thiamin diphosphate <=> 2-(alpha-Hydroxyethyl)thiamine diphosphate + CO2 (R00014, EC 1.2.4.1, 2.2.1.6). Catalysed by pyruvate dehydrogenase E1 component subunit alpha: Anae109_1993; pyruvate dehydrogenase E1 component subunit beta: Anae109_1994; pyruvate dehydrogenase E1 component: Anae109_4128; acetolactate synthase I/II/III large subunit: Anae109_1877; acetolactate synthase I/III small subunit: Anae109_1878.
(2) 2-(alpha-Hydroxyethyl)thiamine diphosphate + Enzyme N6-(lipoyl)lysine <=> [Dihydrolipoyllysine-residue acetyltransferase] S-acetyldihydrolipoyllysine + Thiamin diphosphate (R03270, EC 1.2.4.1). Catalysed by pyruvate dehydrogenase E1 component subunit alpha: Anae109_1993; pyruvate dehydrogenase E1 component subunit beta: Anae109_1994; pyruvate dehydrogenase E1 component: Anae109_4128.
(3) [Dihydrolipoyllysine-residue acetyltransferase] S-acetyldihydrolipoyllysine => Acetyl-CoA + Enzyme N6-(dihydrolipoyl)lysine. Acetyl-CoA + Enzyme N6-(dihydrolipoyl)lysine <=> CoA + [Dihydrolipoyllysine-residue acetyltransferase] S-acetyldihydrolipoyllysine (R02569, EC 2.3.1.12). Catalysed by pyruvate dehydrogenase E2 component (dihydrolipoyllysine-residue acetyltransferase): Anae109_1995, Anae109_4127.
  Alternative to steps 1-3: Pyruvate => Acetyl-CoA. Pyruvate + CoA + NAD+ <=> Acetyl-CoA + CO2 + NADH + H+ (R00209, EC 1.2.1.104). Catalysed by pyruvate dehydrogenase E1 component subunit alpha: Anae109_1993; pyruvate dehydrogenase E1 component subunit beta: Anae109_1994; pyruvate dehydrogenase E1 component: Anae109_4128; dihydrolipoyl dehydrogenase: Anae109_1998; pyruvate dehydrogenase E2 component (dihydrolipoyllysine-residue acetyltransferase): Anae109_1995, Anae109_4127. Alternatively: 2 Reduced ferredoxin + Acetyl-CoA + CO2 + 2 H+ <=> 2 Oxidized ferredoxin + Pyruvate + CoA (R01196, EC 1.2.7.1, 1.2.7.11). Catalysed by 2-oxoglutarate/2-oxoacid ferredoxin oxidoreductase subunit alpha: Anae109_1891, Anae109_1894, Anae109_2994; 2-oxoglutarate/2-oxoacid ferredoxin oxidoreductase subunit beta: Anae109_1892, Anae109_1895, Anae109_2993; pyruvate-ferredoxin/flavodoxin oxidoreductase: Anae109_0236. Alternatively: Pyruvate + CoA + Oxidized flavodoxin <=> Acetyl-CoA + CO2 + Reduced flavodoxin (R10866, EC 1.2.8.1). Catalysed by pyruvate-ferredoxin/flavodoxin oxidoreductase: Anae109_0236.
(4) Enzyme N6-(dihydrolipoyl)lysine => Enzyme N6-(lipoyl)lysine. Enzyme N6-(dihydrolipoyl)lysine + NAD+ <=> Enzyme N6-(lipoyl)lysine + NADH + H+ (R07618, EC 1.8.1.4). Catalysed by dihydrolipoyl dehydrogenase: Anae109_1998.

Isoleucine biosynthesis, pyruvate => 2-oxobutanoate (module M00535, partly present)
(1) Pyruvate => (R)-2-Methylmalate. Reaction R07399. No gene is listed for this step.
(2) (R)-2-Methylmalate => 2-Methylmaleate. (R)-2-Methylmalate <=> 2-Methylmaleate + H2O (R03896, EC 4.2.1.35). Catalysed by 3-isopropylmalate/(R)-2-methylmalate dehydratase large subunit: Anae109_1875; 3-isopropylmalate/(R)-2-methylmalate dehydratase small subunit: Anae109_1876.
(3) 2-Methylmaleate => D-erythro-3-Methylmalate. 2-Methylmaleate + H2O <=> D-erythro-3-Methylmalate (R03898, EC 4.2.1.35). Catalysed by 3-isopropylmalate/(R)-2-methylmalate dehydratase large subunit: Anae109_1875; 3-isopropylmalate/(R)-2-methylmalate dehydratase small subunit: Anae109_1876.
(4) D-erythro-3-Methylmalate => 2-Oxobutanoate. 2-Oxobutanoate + CO2 + NADH + H+ <=> D-erythro-3-Methylmalate + NAD+ (R00994, EC 1.1.1.85). Catalysed by 3-isopropylmalate dehydrogenase: Anae109_1754.

Further reactions
  2-Oxoglutarate + Acetyl-CoA => (R)-2-Hydroxybutane-1,2,4-tricarboxylate. Acetyl-CoA + H2O + 2-Oxoglutarate <=> (R)-2-Hydroxybutane-1,2,4-tricarboxylate + CoA (R00271, EC 2.3.3.14). Catalysed by homocitrate synthase: Anae109_2393.
  LysW-gamma-L-alpha-aminoadipyl 6-phosphate => LysW-gamma-L-alpha-aminoadipate 6-semialdehyde. LysW-gamma-L-alpha-aminoadipyl 6-phosphate + NADPH + H+ <=> LysW-gamma-L-alpha-aminoadipate 6-semialdehyde + NADP+ + Orthophosphate (R09777, EC 1.2.1.103). Catalysed by [amino group carrier protein]-6-phospho-L-2-aminoadipate/5-phospho-L-glutamate reductase: Anae109_0180.
  LysW-L-glutamyl 5-phosphate => LysW-L-glutamate 5-semialdehyde. LysW-L-glutamyl 5-phosphate + NADPH + H+ <=> LysW-L-glutamate 5-semialdehyde + NADP+ + Orthophosphate (R10931, EC 1.2.1.106). Catalysed by [amino group carrier protein]-6-phospho-L-2-aminoadipate/5-phospho-L-glutamate reductase: Anae109_0180.
  L-Aspartate => 4-Phospho-L-aspartate. ATP + L-Aspartate <=> ADP + 4-Phospho-L-aspartate (R00480, EC 2.7.2.4). Catalysed by aspartate kinase: Anae109_2001, Anae109_3710.
  4-Phospho-L-aspartate => L-Aspartate 4-semialdehyde. L-Aspartate 4-semialdehyde + Orthophosphate + NADP+ <=> 4-Phospho-L-aspartate + NADPH + H+ (R02291, EC 1.2.1.11). Catalysed by aspartate-semialdehyde dehydrogenase: Anae109_3699, Anae109_4190.
  2-Oxoglutarate <=> L-Glutamate. L-Alanine + 2-Oxoglutarate <=> Pyruvate + L-Glutamate (R00258, EC 2.6.1.2). Catalysed by alanine transaminase: Anae109_2006; alanine-synthesizing transaminase: Anae109_3410.
  Links 2-Oxoglutarate + L-Phenylalanine and L-Glutamate + Phenylpyruvate. L-Phenylalanine + 2-Oxoglutarate <=> Phenylpyruvate + L-Glutamate (R00694, EC 2.6.1.1). Catalysed by aspartate aminotransferase: Anae109_2066.
  Links 2-Oxoglutarate + L-Tyrosine and L-Glutamate + 3-(4-Hydroxyphenyl)pyruvate. L-Tyrosine + 2-Oxoglutarate <=> 3-(4-Hydroxyphenyl)pyruvate + L-Glutamate (R00734, EC 2.6.1.1). Catalysed by aspartate aminotransferase: Anae109_2066.
  2-Oxoglutarate => Succinyl-CoA. 2 Reduced ferredoxin + Succinyl-CoA + CO2 + 2 H+ <=> 2 Oxidized ferredoxin + 2-Oxoglutarate + CoA (R01197, EC 1.2.7.11, 1.2.7.3). Catalysed by 2-oxoglutarate/2-oxoacid ferredoxin oxidoreductase subunit alpha: Anae109_1891, Anae109_1894, Anae109_2994; 2-oxoglutarate/2-oxoacid ferredoxin oxidoreductase subunit beta: Anae109_1892, Anae109_1895, Anae109_2993; 2-oxoglutarate ferredoxin oxidoreductase subunit delta: Anae109_1893; 2-oxoglutarate ferredoxin oxidoreductase subunit gamma: Anae109_1896.
  2-Oxoglutarate => Succinyl-CoA. 2-Oxoglutarate + CoA + NAD+ <=> Succinyl-CoA + CO2 + NADH + H+ (R08549, EC 1.2.1.105). Catalysed by 2-oxoglutarate dehydrogenase E1 component: Anae109_0829; dihydrolipoyl dehydrogenase: Anae109_1998; 2-oxoglutarate dehydrogenase E2 component (dihydrolipoamide succinyltransferase): Anae109_0830.
  2-Oxoadipate => Glutaryl-CoA. 2-Oxoadipate + CoA + NAD+ <=> Glutaryl-CoA + CO2 + NADH + H+ (R01933, EC 1.2.1.-). Catalysed by dihydrolipoyl dehydrogenase: Anae109_1998; 2-oxoglutarate dehydrogenase E2 component (dihydrolipoamide succinyltransferase): Anae109_0830.
  2-Oxoadipate <=> L-2-Aminoadipate. L-2-Aminoadipate + 2-Oxoglutarate <=> 2-Oxoadipate + L-Glutamate (R01939, EC 2.6.1.39). Catalysed by 2-aminoadipate transaminase: Anae109_4323.
  3-Methyl-2-oxobutanoic acid => 2-Methylpropanoyl-CoA. 3-Methyl-2-oxobutanoic acid + CoA + NAD+ <=> 2-Methylpropanoyl-CoA + CO2 + NADH + H+ (R01210, EC 1.2.1.25). Catalysed by dihydrolipoyl dehydrogenase: Anae109_1998.
  3-Methyl-2-oxobutanoic acid => 2-Methylpropanoyl-CoA. 3-Methyl-2-oxobutanoic acid + CoA + 2 Oxidized ferredoxin <=> 2-Methylpropanoyl-CoA + CO2 + 2 Reduced ferredoxin + H+ (R07160, EC 1.2.7.7). Catalysed by 2-oxoisovalerate ferredoxin oxidoreductase alpha subunit: Anae109_4114; 2-oxoisovalerate ferredoxin oxidoreductase beta subunit: Anae109_4113.
  2-Oxobutanoate <=> (S)-2-Aminobutanoate. (S)-2-Aminobutanoate + 2-Oxoglutarate <=> 2-Oxobutanoate + L-Glutamate (R10991, EC 2.6.1.42). Catalysed by branched-chain amino acid aminotransferase: Anae109_1102, Anae109_2639.
  (S)-3-Methyl-2-oxopentanoic acid => (S)-2-Methylbutanoyl-CoA. (S)-3-Methyl-2-oxopentanoic acid + CoA + NAD+ <=> (S)-2-Methylbutanoyl-CoA + CO2 + NADH + H+ (R03171, EC 1.2.1.25). Catalysed by dihydrolipoyl dehydrogenase: Anae109_1998.
  (S)-3-Methyl-2-oxopentanoic acid => (S)-2-Methylbutanoyl-CoA. (S)-3-Methyl-2-oxopentanoic acid + CoA + 2 Oxidized ferredoxin <=> (S)-2-Methylbutanoyl-CoA + CO2 + 2 Reduced ferredoxin + H+ (R08567, EC 1.2.7.7). Catalysed by 2-oxoisovalerate ferredoxin oxidoreductase alpha subunit: Anae109_4114; 2-oxoisovalerate ferredoxin oxidoreductase beta subunit: Anae109_4113.
  Oxaloacetate <=> L-Aspartate. L-Aspartate + 2-Oxoglutarate <=> Oxaloacetate + L-Glutamate (R00355, EC 2.6.1.1). Catalysed by aspartate aminotransferase: Anae109_2066.
  alpha-Isopropylmalate => (2R,3S)-3-Isopropylmalate. (2R,3S)-3-Isopropylmalate <=> alpha-Isopropylmalate (R10170, EC 4.2.1.33). Catalysed by 3-isopropylmalate/(R)-2-methylmalate dehydratase large subunit: Anae109_1875; 3-isopropylmalate/(R)-2-methylmalate dehydratase small subunit: Anae109_1876.
  (2R,3S)-3-Isopropylmalate => 4-Methyl-2-oxopentanoate. (2R,3S)-3-Isopropylmalate + NAD+ <=> 4-Methyl-2-oxopentanoate + CO2 + NADH + H+ (R10052, EC 1.1.1.85). Catalysed by 3-isopropylmalate dehydrogenase: Anae109_1754.
  4-Methyl-2-oxopentanoate <=> L-Leucine. L-Leucine + 2-Oxoglutarate <=> 4-Methyl-2-oxopentanoate + L-Glutamate (R01090, EC 2.6.1.42). Catalysed by branched-chain amino acid aminotransferase: Anae109_1102, Anae109_2639.
  4-Methyl-2-oxopentanoate => 3-Methylbutanoyl-CoA. 4-Methyl-2-oxopentanoate + CoA + NAD+ <=> 3-Methylbutanoyl-CoA + CO2 + NADH + H+ (R01651, EC 1.2.1.25). Catalysed by dihydrolipoyl dehydrogenase: Anae109_1998.
  4-Methyl-2-oxopentanoate => 3-Methylbutanoyl-CoA. 4-Methyl-2-oxopentanoate + CoA + 2 Oxidized ferredoxin <=> 3-Methylbutanoyl-CoA + CO2 + 2 Reduced ferredoxin + H+ (R08566, EC 1.2.7.7). Catalysed by 2-oxoisovalerate ferredoxin oxidoreductase alpha subunit: Anae109_4114; 2-oxoisovalerate ferredoxin oxidoreductase beta subunit: Anae109_4113.
  L-Alanine <=> Pyruvate. L-Alanine + Glyoxylate <=> Pyruvate + Glycine (R00369, EC 2.6.1.44, 2.6.1.-). Catalysed by alanine-glyoxylate transaminase / serine-glyoxylate transaminase / serine-pyruvate transaminase: Anae109_2957; 2-aminoadipate transaminase: Anae109_4323.
  2-(2'-Methylthio)ethylmalic acid <=> 3-(2'-Methylthio)ethylmalic acid (R08620, EC 4.2.1.170). Catalysed by 3-isopropylmalate/(R)-2-methylmalate dehydratase large subunit: Anae109_1875.
  Links 2-Oxo-5-methylthiopentanoic acid and Homomethionine. 2-Oxo-5-methylthiopentanoic acid + L-Amino acid <=> Homomethionine + 2-Oxo acid (R08622, EC 2.6.1.-). Catalysed by branched-chain amino acid aminotransferase: Anae109_1102, Anae109_2639.
  2-(3'-Methylthio)propylmalic acid <=> 3-(3'-Methylthio)propylmalic acid (R08624, EC 4.2.1.170). Catalysed by 3-isopropylmalate/(R)-2-methylmalate dehydratase large subunit: Anae109_1875.
  Links 2-Oxo-6-methylthiohexanoic acid and Dihomomethionine. 2-Oxo-6-methylthiohexanoic acid + L-Amino acid <=> Dihomomethionine + 2-Oxo acid (R08626, EC 2.6.1.-). Catalysed by branched-chain amino acid aminotransferase: Anae109_1102, Anae109_2639.
  2-(4'-Methylthio)butylmalic acid <=> 3-(4'-Methylthio)butylmalic acid (R08628, EC 4.2.1.170). Catalysed by 3-isopropylmalate/(R)-2-methylmalate dehydratase large subunit: Anae109_1875.
  2-(5'-Methylthio)pentylmalic acid <=> 3-(5'-Methylthio)pentylmalic acid (R08634, EC 4.2.1.170). Catalysed by 3-isopropylmalate/(R)-2-methylmalate dehydratase large subunit: Anae109_1875.
  2-(6'-Methylthio)hexylmalic acid <=> 3-(6'-Methylthio)hexylmalic acid (R08641, EC 4.2.1.170). Catalysed by 3-isopropylmalate/(R)-2-methylmalate dehydratase large subunit: Anae109_1875.
  2-(7'-Methylthio)heptylmalic acid <=> 3-(7'-Methylthio)heptylmalic acid (R08645, EC 4.2.1.170). Catalysed by 3-isopropylmalate/(R)-2-methylmalate dehydratase large subunit: Anae109_1875.

Modules complete in this genome
  Valine/isoleucine biosynthesis, pyruvate => valine / 2-oxobutanoate => isoleucine (M00019)
  Ornithine biosynthesis, glutamate => ornithine (M00028)
  Citrate cycle, first carbon oxidation, oxaloacetate => 2-oxoglutarate (M00010)
  Citrate cycle, second carbon oxidation, 2-oxoglutarate => oxaloacetate (M00011)
  Leucine biosynthesis, 2-oxoisovalerate => 2-oxoisocaproate (M00432)
  Pyruvate oxidation, pyruvate => acetyl-CoA (M00307)
